Reactions with no subsystem in Escherichia coli 2788150
Subsystem of AGORA2 Escherichia coli 2788150, a genome-scale metabolic model of Escherichia coli 2788150, version 2.01. It holds 41 reactions and 20 genes.

- ADP [cytosol] + 4 proton [periplasm] + hydrogenphosphate [cytosol] → ATP [cytosol] + Water [cytosol] + 3 proton [cytosol]. ATP synthase (four protons for one ATP), periplasmatic, no gene assigned.
- 2 proton [cytosol] + 0.5 O2 [cytosol] + Ubiquinol-8 [cytosol] → Water [cytosol] + 2 proton [periplasm] + Ubiquinone-8 [cytosol]. cytochrome oxidase bd (ubiquinol-8: 2 protons), periplasmatic, no gene assigned.
- Formate [cytosol] + 3 proton [cytosol] + Ubiquinone-8 [cytosol] → Carbon dioxide [cytosol] + 2 proton [periplasm] + Ubiquinol-8 [cytosol]. formate dehydrogenase (quinone-8: 2 protons), periplasmatic, no gene assigned.
- Reduced FMN + Isethionic acid + O2 → FMN + glycolaldehyde + Water + proton + Sulfite in the cytosol. FMNH2-dependent monooxygenase (EC 1.14.14.5), encoded by EC2788150_RS20025 or WP_000055996.1.
- Reduced FMN + methanesulfonate + O2 → formaldehyde + FMN + Water + proton + Sulfite in the cytosol. FMNH2-dependent monooxygenase (methanesulfonate) (EC 1.14.14.34, 1.14.14.5, 1.14.14.), encoded by WP_000055996.1 or EC2788150_RS20025.
- ethanesulfonate + Reduced FMN + O2 → Acetaldehyde + FMN + Water + proton + Sulfite in the cytosol. FMNH2-dependent monooxygenase (ethanesulfonate), encoded by EC2788150_RS20025 or WP_000055996.1.
- butanesulfonate + Reduced FMN + O2 → Butanal + FMN + Water + proton + Sulfite in the cytosol. FMNH2-dependent monooxygenase (butanesulfonate) (EC 1.14.14.5), encoded by EC2788150_RS20025 or WP_000055996.1.
- Reduced FMN + hexanesulfonate + O2 → FMN + Water + proton + hexanal + Sulfite in the cytosol. FMN-dependent monooxygenase (hexanesulfonate), encoded by EC2788150_RS20025 or WP_000055996.1.
- Reduced FMN + O2 + sulfoacetate → FMN + glyoxylate + Water + proton + Sulfite in the cytosol. FMNH2-dependent monooxygenase (sulfoacetate), encoded by WP_000055996.1 or EC2788150_RS20025.
- 2 Fe2+ + proton + Nicotinamide adenine dinucleotide ⇌ 2 Fe3+ + Nicotinamide adenine dinucleotide - reduced in the cytosol. Fe2 NAD oxidoreductase, encoded by EC2788150_RS20635.
- 0.0079397 10-Formyltetrahydrofolate + 0.0079397 2-Demethylmenaquinone 8 + 0.0079397 5-Methyltetrahydrofolate + 0.0079397 acyl carrier protein + 0.0018061 Peptidoglycan polymer (n subunits) + 0.0079397 Adenosylcobalamin + 0.26756 L-alanine + 0.0079397 S-Adenosyl-L-methionine + 0.1934 L-arginine + 0.14833 L-asparagine + 0.14833 L-aspartate + 41.2914 ATP + 0.0079397 calcium(2+) + 0.0079397 Chloride + 0.0085871 cardiolipin (tetraoctadecanoyl, n-C18:0) + 0.0085871 cardiolipin (14-methyl-hexadecanoyl, anteiso-C17) + 0.0085871 cardiolipin (15-methyl-hexadecanoyl, iso-C17) + 0.0079397 Coenzyme A + 0.0079397 Co2+ + 0.025039 core oligosaccharide lipid A + 0.026124 CTP + 0.0079397 Cu2+ + 0.056954 L-cysteine + 0.013302 dATP + 0.013571 dCTP + 0.013571 dGTP + DNA replication + 0.013302 dTTP + 0.0079397 Flavin adenine dinucleotide oxidized + 0.0079397 Fe2+ + 0.0079397 Fe3+ + 0.261 L-glutamine + 0.261 L-glutamate + 0.40933 Glycine + 0.0079397 Reduced glutathione + 0.042403 GTP + 41.257 proton + 0.081948 L-histidine + 0.27043 L-isoleucine + 0.0079397 potassium + 0.02504 KDO(2)-lipid IV(A) with laurate + 0.34746 L-leucine + 0.3237 L-lysine + 0.1135 L-methionine + 0.0079397 magnesium + 0.0079397 Mn2+ + 0.0079397 Menaquinone 8 + 0.0079397 Nicotinamide adenine dinucleotide + 0.0079397 Nicotinamide adenine dinucleotide phosphate + 0.0085871 phosphatidylethanolamine (dioctadecanoyl, n-C18:0) + 0.0085871 Phosphatidylethanolamine (14-methyl-hexadecanoyl, anteiso-C17) + 0.0085871 Phosphatidylethanolamine (15-methyl-hexadecanoyl, iso-C17) + 0.0085871 Phosphatidylglycerol (dioctadecanoyl, n-C18:0) + 0.0085871 Phosphatidylglycerol (14-methyl-hexadecanoyl, anteiso-C17) + 0.0085871 Phosphatidylglycerol (15-methyl-hexadecanoyl, iso-C17) + 0.17619 L-phenylalanine + 0.0079397 Protoheme + 0.16103 L-proline + Protein biosynthesis + 0.0079397 Putrescine + 0.0079397 Pyridoxal 5-phosphate + 0.0079397 Ubiquinone-8 + 0.0079397 Riboflavin + RNA transcription + 0.21675 L-serine + 0.0079397 Siroheme + 0.0079397 sulfate + 0.0079397 Spermidine + 0.0079397 5,6,7,8-Tetrahydrofolate + 0.0079397 Thiamine diphosphate + 0.18684 L-threonine + 0.054496 L-tryptophan + 0.11104 L-tyrosine + 0.0018061 Undecaprenyl diphosphate + 0.028225 UTP + 0.30772 L-valine + 0.0079397 Zinc → 0.0072242 Peptidoglycan polymer (n-1 subunits) + 41.257 ADP + 0.0079397 apoprotein + Produced biomass + 0.0079397 Cobinamide + 0.0079397 5,6-Dimethylbenzimidazole + 45.354 Water + 41.2491 hydrogenphosphate + 0.18489 Diphosphate in the cytosol. bio1, no gene assigned.
- proton + Nicotinamide adenine dinucleotide - reduced + Riboflavin → Nicotinamide adenine dinucleotide + Reduced riboflavin in the cytosol. flavin reductase (NAD) (EC 1.5.1.36, 1.5.1.41), encoded by EC2788150_RS22080.
- Reduced ferredoxin + Nicotinamide adenine dinucleotide phosphate → Oxidized ferredoxin + proton + Nicotinamide adenine dinucleotide phosphate - reduced in the cytosol. frdo (EC 1.18.1.2), encoded by WP_001390861.1 or WP_001287001.1 or EC2788150_RS05000.
- Reduced ferredoxin → Oxidized ferredoxin + Hydrogen in the cytosol. hydrogen:ferredoxin oxidoreductase (EC 1.12.7.2), no gene assigned.
- Hydrogen [cytosol] + 2 proton [cytosol] + Ubiquinone-8 [cytosol] → 2 proton [periplasm] + Ubiquinol-8 [cytosol]. hydrogenase (ubiquinone-8: 2 protons), periplasmatic, no gene assigned.
- Hydrogen [cytosol] + 2 proton [cytosol] + Menaquinone 8 [cytosol] → 2 proton [periplasm] + Menaquinol 8 [cytosol]. Hydrogenase (menaquinone8: 2 protons), periplasmatic, no gene assigned.
- 4 proton [cytosol] + Menaquinol 8 [cytosol] + 0.5 O2 [cytosol] → Water [cytosol] + 4 proton [periplasm] + Menaquinone 8 [cytosol]. Cytochrome oxidase, proton pump (Menaquinol), periplasmatic, no gene assigned.
- proton + Menaquinone 8 + Nicotinamide adenine dinucleotide - reduced → Menaquinol 8 + Nicotinamide adenine dinucleotide in the cytosol. NADH dehydrogenase (menaquinone-8 & 0 protons) (EC 1.6.5.3), encoded by EC2788150_RS19235 or WP_000211045.1.
- 2 proton [cytosol] + Menaquinol 8 [cytosol] + 0.5 O2 [cytosol] → Water [cytosol] + 2 proton [periplasm] + Menaquinone 8 [cytosol]. cytochrome oxidase bd (menaquinol-8: 2 protons), periplasmatic, no gene assigned.
- Dimethyl sulfoxide + Menaquinol 8 → Dimethyl sulfide + Water + Menaquinone 8 in the cytosol. Dimethyl sulfoxide reductase (Menaquinol 8) (EC 1.8.5.3), encoded by EC2788150_RS20230 and EC2788150_RS20220 and EC2788150_RS20225.
- Dimethyl sulfoxide [periplasm] + Menaquinol 8 [cytosol] → Dimethyl sulfide [periplasm] + Water [periplasm] + Menaquinone 8 [cytosol]. Dimethyl sulfoxide reductase (Menaquinol), periplasmatic, no gene assigned.
- 2 proton [periplasm] + 3 Menaquinol 8 [cytosol] + Nitrite [periplasm] → 2 Water [periplasm] + 3 Menaquinone 8 [cytosol] + Ammonium [periplasm]. Ammonia-forming cytochrome c nitrite reductase, periplasmic (Menaquinol), periplasmatic, no gene assigned.
- 2 proton [cytosol] + Menaquinol 8 [cytosol] + Nitrate [cytosol] → Water [cytosol] + 2 proton [periplasm] + Menaquinone 8 [cytosol] + Nitrite [cytosol]. Nitrate reductase (Menaquinol-8), periplasmatic, no gene assigned.
- 5 proton + 3 Nicotinamide adenine dinucleotide - reduced + Nitrite → 2 Water + 3 Nicotinamide adenine dinucleotide + Ammonium in the cytosol. nitrite Reductase (NADH) (EC 1.7.1.15), encoded by 1116017.3.3618_49.peg or 1116017.3.3619_51.peg.
- 5 proton + 3 Nicotinamide adenine dinucleotide phosphate - reduced + Nitrite → 2 Water + 3 Nicotinamide adenine dinucleotide phosphate + Ammonium in the cytosol. Nitrite reductase (NADP) (EC 1.7.1.4), encoded by 1116017.3.3618_49.peg or 1116017.3.3619_51.peg.
- 6 Ferricytochrome c + 2 Water + Ammonium ⇌ 6 Ferrocytochrome C + 8 proton + Nitrite in the cytosol. Cytochrome c nitrite reductase (EC 1.7.2.2), encoded by EC2788150_RS04310.
- Menaquinol 8 [cytosol] + Nitrate [periplasm] → Water [periplasm] + Menaquinone 8 [cytosol] + Nitrite [periplasm]. Respiratory nitrate reductase, periplasmic (Menaquinol), periplasmatic, no gene assigned.
- 2 proton [periplasm] + Nitrite [periplasm] + 3 Ubiquinol-8 [cytosol] → 2 Water [periplasm] + Ammonium [periplasm] + 3 Ubiquinone-8 [cytosol]. Ammonia-forming cytochrome c nitrite reductase, periplasmic (Ubiquinol), periplasmatic, no gene assigned.
- proton + Menaquinol 8 + Trimethylamine N-oxide → Water + Menaquinone 8 + trimethylamine in the cytosol. Trimethylamine N-oxide reductase (menaquinol 8) (EC 1.6.6.9), encoded by EC2788150_RS20230 and EC2788150_RS20225 and EC2788150_RS20220.
- proton [periplasm] + Menaquinol 8 [cytosol] + Trimethylamine N-oxide [periplasm] → Water [periplasm] + Menaquinone 8 [cytosol] + trimethylamine [periplasm]. Trimethylamine N-oxide reductase menaquinol 8 (extracellular) irreversible, periplasmatic, no gene assigned.
- 2-Demethylmenaquinol 8 [cytosol] + proton [periplasm] + Trimethylamine N-oxide [periplasm] ⇌ 2-Demethylmenaquinone 8 [cytosol] + Water [periplasm] + trimethylamine [periplasm]. Trimethylamine N-oxide reductase demethylmenaquinol 8 (extracellular), periplasmatic, no gene assigned.
- 2-Demethylmenaquinone 8 + Hydrogen → 2-Demethylmenaquinol 8 in the cytosol. Hydrogenase (Demethylmenaquinone-8: 2 protons) (EC 1.12.99.6), encoded by (EC2788150_RS19835 or EC2788150_RS09605) and (EC2788150_RS09590 or EC2788150_RS19840).
- 2-Demethylmenaquinol 8 + Dimethyl sulfoxide → 2-Demethylmenaquinone 8 + Dimethyl sulfide + Water in the cytosol. Dimethyl sulfoxide reductase (Demethylmenaquinol 8) (EC 1.8.5.3), encoded by EC2788150_RS20220 and EC2788150_RS20225 and EC2788150_RS20230.
- 2-Demethylmenaquinone 8 + proton + Nicotinamide adenine dinucleotide - reduced → 2-Demethylmenaquinol 8 + Nicotinamide adenine dinucleotide in the cytosol. NADH dehydrogenase (demethylmenaquinone-8 & 0 protons) (EC 1.6.5.3), encoded by WP_000211045.1 or EC2788150_RS19235.
- 2-Demethylmenaquinol 8 [cytosol] + Dimethyl sulfoxide [periplasm] → 2-Demethylmenaquinone 8 [cytosol] + Dimethyl sulfide [periplasm] + Water [periplasm]. Dimethyl sulfoxide reductase (2-demethylmenaquinone), periplasmatic, no gene assigned.
- 2-Demethylmenaquinol 8 + proton + Trimethylamine N-oxide → 2-Demethylmenaquinone 8 + Water + trimethylamine in the cytosol. Trimethylamine N-oxide reductase (demethylmenaquinol 8) (EC 1.6.6.9), encoded by EC2788150_RS20230 and EC2788150_RS20225 and EC2788150_RS20220.
- proton + Nicotinamide adenine dinucleotide - reduced + Ubiquinone-8 → Nicotinamide adenine dinucleotide + Ubiquinol-8 in the cytosol. NADH dehydrogenase (ubiquinone-8 ) (EC 1.6.5.3), encoded by WP_000211045.1 or EC2788150_RS19235.
- 4.5 proton [cytosol] + Nicotinamide adenine dinucleotide - reduced [cytosol] + Ubiquinone-8 [cytosol] → 3.5 proton [periplasm] + Nicotinamide adenine dinucleotide [cytosol] + Ubiquinol-8 [cytosol]. NADH dehydrogenase (ubiquinone-8 & 3.5 protons), periplasmatic, no gene assigned.
- 2 proton [cytosol] + Nitrate [cytosol] + Ubiquinol-8 [cytosol] → Water [cytosol] + 2 proton [periplasm] + Nitrite [cytosol] + Ubiquinone-8 [cytosol]. Nitrate reductase (Ubiquinol-8), periplasmatic, no gene assigned.
- Nitrate [periplasm] + Ubiquinol-8 [cytosol] → Water [periplasm] + Nitrite [periplasm] + Ubiquinone-8 [cytosol]. Respiratory nitrate reductase, periplasmic (Ubiquinol), periplasmatic, no gene assigned.
- Glycerol 3-phosphate + Chinone ⇌ Dihydroxyacetone phosphate + Hydroquinone in the cytosol. sn-glycerol 3-phosphate:quinone oxidoreductase, encoded by WP_001721893.1.

Genes: EC2788150_RS20230, EC2788150_RS20220, EC2788150_RS20225, EC2788150_RS20025, WP_000055996.1, EC2788150_RS20635, EC2788150_RS22080, WP_001390861.1, WP_001287001.1, EC2788150_RS05000, EC2788150_RS19835, EC2788150_RS09605, EC2788150_RS09590, EC2788150_RS19840, EC2788150_RS19235, WP_000211045.1, 1116017.3.3618_49.peg, 1116017.3.3619_51.peg, EC2788150_RS04310, WP_001721893.1